De Novo Triacylglycerol Biosynthesis TG(15:0/20:2(11Z,14Z)/22:2(13Z,16Z)) (SMP0073759, PW074775)

Organism: Bos taurus
Category: Metabolic

Description:
A triglyceride (TG, triacylglycerol, TAG, or triacylglyceride) is an ester derived from glycerol and three fatty acids. Triglycerides are the main constituents of body fat in humans and other animals, as well as vegetable fat. They are also present in the blood to enable the bidirectional transference of adipose fat and blood glucose from the liver, and are a major component of human skin oils (Wikipedia). De novo biosynthesis of triglycerides is also known as the phosphatidic acid pathway, and it is mainly associated with the liver and adipose tissue. All membrane-localized enzymes are coloured dark green in the image. First, dihydroxyacetone phosphate (or glycerone phosphate) from glycolysis is used by the cytosolic enzyme glycerol-3-phosphate dehydrogenase [NAD(+)] to synthesize sn-glycerol 3-phosphate. Second, the mitochondrial outer membrane enzyme glycerol-3-phosphate acyltransferase esterifies an acyl-group to the sn-1 position of sn-glycerol 3-phosphate to form 1-acyl-sn-glycerol 3-phosphate (lysophosphatidic acid or LPA). The next three steps are localized to the endoplasmic reticulum membrane. The enzyme 1-acyl-sn-glycerol-3-phosphate acyltransferase converts LPA into phosphatidic acid (1,2-diacyl-sn-glycerol 3-phosphate) by esterifying an acyl-group to the sn-2 position of the glycerol backbone. Next, magnesium-dependent phosphatidate phosphatase catalyzes the conversion of phosphatidic acid into diacylglycerol. Last, the enzyme diacylglycerol O-acyltransferase synthesizes triacylglycerol from diacylglycerol and a fatty acyl-CoA.

Steps:
1. NADH + Dihydroxyacetone phosphate + Hydrogen Ion => NAD + Glycerol 3-phosphate; enzyme: Glycerol-3-phosphate dehydrogenase [NAD(+)], cytoplasmic (GPD1)
2. Pentadecanoyl-CoA + Glycerol 3-phosphate => Coenzyme A + LPA(15:0/0:0); enzyme: Dihydroxyacetone phosphate acyltransferase (GNPAT)
3. Transport: LPA(15:0/0:0) [Mitochondrial Outer Membrane] => LPA(15:0/0:0) [Endoplasmic Reticulum Membrane]
4. LPA(15:0/0:0) + Eicosadienoyl-CoA => Coenzyme A + PA(15:0/20:2(11Z,14Z)); enzyme: 1-acyl-sn-glycerol-3-phosphate acyltransferase alpha (AGPAT1)
5. Water + PA(15:0/20:2(11Z,14Z)) => DG(15:0/20:2(11Z,14Z)/0:0) + Phosphate; enzyme: Lipin 1 (LPIN1)
6. DG(15:0/20:2(11Z,14Z)/0:0) + Docosadienoyl-CoA => Coenzyme A + TG(15:0/20:2(11Z,14Z)/22:2(13Z,16Z)); enzyme: Diacylglycerol O-acyltransferase 1 (DGAT1)

Linked pathways:
Glycolysis via Dihydroxyacetone phosphate

Proteins:
Glycerol-3-phosphate dehydrogenase [NAD(+)], cytoplasmic (GPD1, Q5EA88); Dihydroxyacetone phosphate acyltransferase (GNPAT, A4IF87); Lipin 1 (LPIN1, E1BPE8); Diacylglycerol O-acyltransferase 1 (DGAT1, Q8MK44); 1-acyl-sn-glycerol-3-phosphate acyltransferase alpha (AGPAT1, Q95JH2)

Metabolites:
Coenzyme A; DG(15:0/20:2(11Z,14Z)/0:0); Dihydroxyacetone phosphate; Docosadienoyl-CoA; Eicosadienoyl-CoA; Glycerol 3-phosphate; Hydrogen Ion; LPA(15:0/0:0); NAD; NADH; PA(15:0/20:2(11Z,14Z)); Pentadecanoyl-CoA; Phosphate; TG(15:0/20:2(11Z,14Z)/22:2(13Z,16Z)); Water